# Metabolic pathways - Synechococcus sp. CC9311 (part 1 of 6)
KEGG pathway syg01100
Organism: Synechococcus sp. CC9311 (Prokaryotes > Bacteria > Cyanobacteriota > Synechococcus)
Genes are placed on KEGG's reference pathway by orthology. The organism may not use every step.
Class: Pathway map

Fatty acid biosynthesis, elongation (module M00083, complete in this genome)
1) Acetyl-[acyl-carrier protein] + Malonyl-[acyl-carrier protein] <=> Acetoacetyl-[acp]. Acetyl-[acyl-carrier protein] + Malonyl-[acyl-carrier protein] <=> Acetoacetyl-[acp] + CO2 + Acyl-carrier protein (R04355, EC 2.3.1.179). Catalysed by 3-oxoacyl-[acyl-carrier-protein] synthase II: fabF (sync_0131).
2) Acetoacetyl-[acp] <=> (3R)-3-Hydroxybutanoyl-[acyl-carrier protein]. (3R)-3-Hydroxybutanoyl-[acyl-carrier protein] + NADP+ <=> Acetoacetyl-[acp] + NADPH + H+ (R04533, EC 1.1.1.100). Catalysed by 3-oxoacyl-[acyl-carrier protein] reductase: fabG-1 (sync_2137).
3) (3R)-3-Hydroxybutanoyl-[acyl-carrier protein] <=> But-2-enoyl-[acyl-carrier protein]. (3R)-3-Hydroxybutanoyl-[acyl-carrier protein] <=> But-2-enoyl-[acyl-carrier protein] + H2O (R04428, EC 4.2.1.59). Catalysed by 3-hydroxyacyl-[acyl-carrier-protein] dehydratase: fabZ (sync_2213).
4) But-2-enoyl-[acyl-carrier protein] <=> Butyryl-[acp]. Butyryl-[acp] + NAD+ <=> But-2-enoyl-[acyl-carrier protein] + NADH + H+ (R04429, EC 1.3.1.9). Catalysed by enoyl-[acyl-carrier protein] reductase I: sync_0258. Alternatively: Butyryl-[acp] + NADP+ <=> But-2-enoyl-[acyl-carrier protein] + NADPH + H+ (R04430, EC 1.3.1.10). Catalysed by enoyl-[acyl-carrier protein] reductase I: sync_0258.
5) Butyryl-[acp] + Malonyl-[acyl-carrier protein] <=> 3-Oxohexanoyl-[acp]. Butyryl-[acp] + Malonyl-[acyl-carrier protein] <=> 3-Oxohexanoyl-[acp] + CO2 + Acyl-carrier protein (R04952, EC 2.3.1.179). Catalysed by 3-oxoacyl-[acyl-carrier-protein] synthase II: fabF.
6) 3-Oxohexanoyl-[acp] <=> (3R)-3-Hydroxyhexanoyl-[acyl-carrier protein]. (3R)-3-Hydroxyhexanoyl-[acyl-carrier protein] + NADP+ <=> 3-Oxohexanoyl-[acp] + NADPH + H+ (R04953, EC 1.1.1.100). Catalysed by 3-oxoacyl-[acyl-carrier protein] reductase: fabG-1.
7) (3R)-3-Hydroxyhexanoyl-[acyl-carrier protein] <=> trans-Hex-2-enoyl-[acp]. (3R)-3-Hydroxyhexanoyl-[acyl-carrier protein] <=> trans-Hex-2-enoyl-[acp] + H2O (R04954, EC 4.2.1.59). Catalysed by 3-hydroxyacyl-[acyl-carrier-protein] dehydratase: fabZ.
8) trans-Hex-2-enoyl-[acp] <=> Hexanoyl-[acp]. Hexanoyl-[acp] + NAD+ <=> trans-Hex-2-enoyl-[acp] + NADH + H+ (R04955, EC 1.3.1.9). Catalysed by enoyl-[acyl-carrier protein] reductase I: sync_0258. Alternatively: Hexanoyl-[acp] + NADP+ <=> trans-Hex-2-enoyl-[acp] + NADPH + H+ (R04956, EC 1.3.1.10). Catalysed by enoyl-[acyl-carrier protein] reductase I: sync_0258.
9) Hexanoyl-[acp] + Malonyl-[acyl-carrier protein] <=> 3-Oxooctanoyl-[acp]. Hexanoyl-[acp] + Malonyl-[acyl-carrier protein] <=> 3-Oxooctanoyl-[acp] + CO2 + Acyl-carrier protein (R04957, EC 2.3.1.179). Catalysed by 3-oxoacyl-[acyl-carrier-protein] synthase II: fabF.
10) 3-Oxooctanoyl-[acp] <=> (3R)-3-Hydroxyoctanoyl-[acyl-carrier protein]. (3R)-3-Hydroxyoctanoyl-[acyl-carrier protein] + NADP+ <=> 3-Oxooctanoyl-[acp] + NADPH + H+ (R04536, EC 1.1.1.100). Catalysed by 3-oxoacyl-[acyl-carrier protein] reductase: fabG-1.
11) (3R)-3-Hydroxyoctanoyl-[acyl-carrier protein] <=> trans-Oct-2-enoyl-[acp]. (3R)-3-Hydroxyoctanoyl-[acyl-carrier protein] <=> trans-Oct-2-enoyl-[acp] + H2O (R04537, EC 4.2.1.59). Catalysed by 3-hydroxyacyl-[acyl-carrier-protein] dehydratase: fabZ.
12) trans-Oct-2-enoyl-[acp] <=> Octanoyl-[acp]. Octanoyl-[acp] + NAD+ <=> trans-Oct-2-enoyl-[acp] + NADH + H+ (R04958, EC 1.3.1.9). Catalysed by enoyl-[acyl-carrier protein] reductase I: sync_0258. Alternatively: Octanoyl-[acp] + NADP+ <=> trans-Oct-2-enoyl-[acp] + NADPH + H+ (R04959, EC 1.3.1.10). Catalysed by enoyl-[acyl-carrier protein] reductase I: sync_0258.
13) Octanoyl-[acp] + Malonyl-[acyl-carrier protein] <=> 3-Oxodecanoyl-[acp]. Octanoyl-[acp] + Malonyl-[acyl-carrier protein] <=> 3-Oxodecanoyl-[acp] + CO2 + Acyl-carrier protein (R04960, EC 2.3.1.179). Catalysed by 3-oxoacyl-[acyl-carrier-protein] synthase II: fabF.
14) 3-Oxodecanoyl-[acp] <=> (3R)-3-Hydroxydecanoyl-[acyl-carrier protein]. (3R)-3-Hydroxydecanoyl-[acyl-carrier protein] + NADP+ <=> 3-Oxodecanoyl-[acp] + NADPH (R04534, EC 1.1.1.100). Catalysed by 3-oxoacyl-[acyl-carrier protein] reductase: fabG-1.
15) (3R)-3-Hydroxydecanoyl-[acyl-carrier protein] <=> trans-Dec-2-enoyl-[acp]. (3R)-3-Hydroxydecanoyl-[acyl-carrier protein] <=> trans-Dec-2-enoyl-[acp] + H2O (R04535, EC 4.2.1.59). Catalysed by 3-hydroxyacyl-[acyl-carrier-protein] dehydratase: fabZ.
16) trans-Dec-2-enoyl-[acp] <=> Decanoyl-[acp]. Decanoyl-[acp] + NAD+ <=> trans-Dec-2-enoyl-[acp] + NADH + H+ (R04961, EC 1.3.1.9). Catalysed by enoyl-[acyl-carrier protein] reductase I: sync_0258. Alternatively: Decanoyl-[acp] + NADP+ <=> trans-Dec-2-enoyl-[acp] + NADPH + H+ (R04962, EC 1.3.1.10). Catalysed by enoyl-[acyl-carrier protein] reductase I: sync_0258.
17) Decanoyl-[acp] + Malonyl-[acyl-carrier protein] <=> 3-Oxododecanoyl-[acp]. Decanoyl-[acp] + Malonyl-[acyl-carrier protein] <=> 3-Oxododecanoyl-[acp] + CO2 + Acyl-carrier protein (R04963, EC 2.3.1.179). Catalysed by 3-oxoacyl-[acyl-carrier-protein] synthase II: fabF.
18) 3-Oxododecanoyl-[acp] <=> (3R)-3-Hydroxydodecanoyl-[acyl-carrier protein]. (3R)-3-Hydroxydodecanoyl-[acyl-carrier protein] + NADP+ <=> 3-Oxododecanoyl-[acp] + NADPH + H+ (R04964, EC 1.1.1.100). Catalysed by 3-oxoacyl-[acyl-carrier protein] reductase: fabG-1.
19) (3R)-3-Hydroxydodecanoyl-[acyl-carrier protein] <=> trans-Dodec-2-enoyl-[acp]. (3R)-3-Hydroxydodecanoyl-[acyl-carrier protein] <=> trans-Dodec-2-enoyl-[acp] + H2O (R04965, EC 4.2.1.59). Catalysed by 3-hydroxyacyl-[acyl-carrier-protein] dehydratase: fabZ.
20) trans-Dodec-2-enoyl-[acp] <=> Dodecanoyl-[acyl-carrier protein]. Dodecanoyl-[acyl-carrier protein] + NAD+ <=> trans-Dodec-2-enoyl-[acp] + NADH + H+ (R04724, EC 1.3.1.9). Catalysed by enoyl-[acyl-carrier protein] reductase I: sync_0258. Alternatively: Dodecanoyl-[acyl-carrier protein] + NADP+ <=> trans-Dodec-2-enoyl-[acp] + NADPH + H+ (R04725, EC 1.3.1.10). Catalysed by enoyl-[acyl-carrier protein] reductase I: sync_0258.
21) Dodecanoyl-[acyl-carrier protein] + Malonyl-[acyl-carrier protein] <=> 3-Oxotetradecanoyl-[acp]. Dodecanoyl-[acyl-carrier protein] + Malonyl-[acyl-carrier protein] <=> 3-Oxotetradecanoyl-[acp] + CO2 + Acyl-carrier protein (R04726, EC 2.3.1.179). Catalysed by 3-oxoacyl-[acyl-carrier-protein] synthase II: fabF.
22) 3-Oxotetradecanoyl-[acp] <=> (3R)-3-Hydroxytetradecanoyl-[acyl-carrier protein]. (3R)-3-Hydroxytetradecanoyl-[acyl-carrier protein] + NADP+ <=> 3-Oxotetradecanoyl-[acp] + NADPH + H+ (R04566, EC 1.1.1.100). Catalysed by 3-oxoacyl-[acyl-carrier protein] reductase: fabG-1.
23) (3R)-3-Hydroxytetradecanoyl-[acyl-carrier protein] <=> trans-Tetradec-2-enoyl-[acp]. (3R)-3-Hydroxytetradecanoyl-[acyl-carrier protein] <=> trans-Tetradec-2-enoyl-[acp] + H2O (R04568, EC 4.2.1.59). Catalysed by 3-hydroxyacyl-[acyl-carrier-protein] dehydratase: fabZ.
24) trans-Tetradec-2-enoyl-[acp] <=> Tetradecanoyl-[acp]. Tetradecanoyl-[acp] + NAD+ <=> trans-Tetradec-2-enoyl-[acp] + NADH + H+ (R04966, EC 1.3.1.9). Catalysed by enoyl-[acyl-carrier protein] reductase I: sync_0258. Alternatively: Tetradecanoyl-[acp] + NADP+ <=> trans-Tetradec-2-enoyl-[acp] + NADPH + H+ (R04967, EC 1.3.1.10). Catalysed by enoyl-[acyl-carrier protein] reductase I: sync_0258.
25) Tetradecanoyl-[acp] + Malonyl-[acyl-carrier protein] <=> 3-Oxohexadecanoyl-[acp]. Tetradecanoyl-[acp] + Malonyl-[acyl-carrier protein] <=> 3-Oxohexadecanoyl-[acp] + CO2 + Acyl-carrier protein (R04968, EC 2.3.1.179). Catalysed by 3-oxoacyl-[acyl-carrier-protein] synthase II: fabF.
26) 3-Oxohexadecanoyl-[acp] <=> (3R)-3-Hydroxypalmitoyl-[acyl-carrier protein]. (3R)-3-Hydroxypalmitoyl-[acyl-carrier protein] + NADP+ <=> 3-Oxohexadecanoyl-[acp] + NADPH + H+ (R04543, EC 1.1.1.100). Catalysed by 3-oxoacyl-[acyl-carrier protein] reductase: fabG-1.
27) (3R)-3-Hydroxypalmitoyl-[acyl-carrier protein] <=> trans-Hexadec-2-enoyl-[acp]. (3R)-3-Hydroxypalmitoyl-[acyl-carrier protein] <=> trans-Hexadec-2-enoyl-[acp] + H2O (R04544, EC 4.2.1.59). Catalysed by 3-hydroxyacyl-[acyl-carrier-protein] dehydratase: fabZ.
28) trans-Hexadec-2-enoyl-[acp] <=> Hexadecanoyl-[acp]. Hexadecanoyl-[acp] + NAD+ <=> trans-Hexadec-2-enoyl-[acp] + NADH + H+ (R04969, EC 1.3.1.9). Catalysed by enoyl-[acyl-carrier protein] reductase I: sync_0258. Alternatively: Hexadecanoyl-[acp] + NADP+ <=> trans-Hexadec-2-enoyl-[acp] + NADPH + H+ (R04970, EC 1.3.1.10). Catalysed by enoyl-[acyl-carrier protein] reductase I: sync_0258.

Reductive pentose phosphate cycle (Calvin cycle) (module M00165, complete in this genome)
1) CO2 + D-Ribulose 1,5-bisphosphate <=> 3-Phospho-D-glycerate. D-Ribulose 1,5-bisphosphate + CO2 + H2O <=> 2 3-Phospho-D-glycerate (R00024, EC 4.1.1.39). Catalysed by ribulose-bisphosphate carboxylase large chain: cbbL (sync_1967); ribulose-bisphosphate carboxylase small chain: cbbS (sync_1966).
2) 3-Phospho-D-glycerate <=> 3-Phospho-D-glyceroyl phosphate. ATP + 3-Phospho-D-glycerate <=> ADP + 3-Phospho-D-glyceroyl phosphate (R01512, EC 2.7.2.3). Catalysed by phosphoglycerate kinase: pgk (sync_2709).
3) 3-Phospho-D-glyceroyl phosphate <=> D-Glyceraldehyde 3-phosphate. D-Glyceraldehyde 3-phosphate + Orthophosphate + NAD+ <=> 3-Phospho-D-glyceroyl phosphate + NADH + H+ (R01061, EC 1.2.1.12, 1.2.1.59). Catalysed by glyceraldehyde 3-phosphate dehydrogenase (phosphorylating): gap-2 (sync_0872); glyceraldehyde-3-phosphate dehydrogenase (NAD(P)+) (phosphorylating): gap-1 (sync_0029). Alternatively: D-Glyceraldehyde 3-phosphate + Orthophosphate + NADP+ <=> 3-Phospho-D-glyceroyl phosphate + NADPH + H+ (R01063, EC 1.2.1.59). Catalysed by glyceraldehyde-3-phosphate dehydrogenase (NAD(P)+) (phosphorylating): gap-1.
4) D-Glyceraldehyde 3-phosphate <=> Glycerone phosphate (R01015, EC 5.3.1.1). Catalysed by triosephosphate isomerase (TIM): tpiA (sync_1210).
5) D-Glyceraldehyde 3-phosphate + Glycerone phosphate <=> D-Fructose 1,6-bisphosphate. D-Fructose 1,6-bisphosphate <=> Glycerone phosphate + D-Glyceraldehyde 3-phosphate (R01068, EC 4.1.2.13). Catalysed by fructose-bisphosphate aldolase, class I: sync_1704; fructose-bisphosphate aldolase, class II: fba (sync_1703).
6) D-Fructose 1,6-bisphosphate <=> D-Fructose 6-phosphate. D-Fructose 1,6-bisphosphate + H2O <=> D-Fructose 6-phosphate + Orthophosphate (R00762, EC 3.1.3.11). Catalysed by fructose-1,6-bisphosphatase II / sedoheptulose-1,7-bisphosphatase: glpX (sync_1685).
7) D-Fructose 6-phosphate + D-Glyceraldehyde 3-phosphate <=> D-Erythrose 4-phosphate + D-Xylulose 5-phosphate (R01067, EC 2.2.1.1). Catalysed by transketolase: tkt (sync_0130).
8) D-Erythrose 4-phosphate + Glycerone phosphate <=> Sedoheptulose 1,7-bisphosphate. Sedoheptulose 1,7-bisphosphate <=> Glycerone phosphate + D-Erythrose 4-phosphate (R01829, EC 4.1.2.13). Catalysed by fructose-bisphosphate aldolase, class I: sync_1704; fructose-bisphosphate aldolase, class II: fba.
9) From the product of step 7: D-Erythrose 4-phosphate + D-Fructose 6-phosphate <=> Sedoheptulose 7-phosphate + D-Glyceraldehyde 3-phosphate. Sedoheptulose 7-phosphate + D-Glyceraldehyde 3-phosphate <=> D-Erythrose 4-phosphate + D-Fructose 6-phosphate (R08575, EC 2.2.1.2). Catalysed by transaldolase: tal (sync_2008), sync_2287.
10) From the product of step 8: Sedoheptulose 1,7-bisphosphate <=> Sedoheptulose 7-phosphate. Sedoheptulose 1,7-bisphosphate + H2O <=> Sedoheptulose 7-phosphate + Orthophosphate (R01845, EC 3.1.3.11, 3.1.3.37). Catalysed by fructose-1,6-bisphosphatase II / sedoheptulose-1,7-bisphosphatase: glpX.
11) Sedoheptulose 7-phosphate + D-Glyceraldehyde 3-phosphate <=> D-Ribose 5-phosphate + D-Xylulose 5-phosphate (R01641, EC 2.2.1.1). Catalysed by transketolase: tkt.
12) D-Ribose 5-phosphate <=> D-Ribulose 5-phosphate (R01056, EC 5.3.1.6). Catalysed by ribose 5-phosphate isomerase A: rpiA (sync_2363).
13) From the product of step 11: D-Xylulose 5-phosphate <=> D-Ribulose 5-phosphate. D-Ribulose 5-phosphate <=> D-Xylulose 5-phosphate (R01529, EC 5.1.3.1). Catalysed by ribulose-phosphate 3-epimerase: rpe-1 (sync_1683), rpe-2 (sync_1684).
14) D-Ribulose 5-phosphate <=> D-Ribulose 1,5-bisphosphate. ATP + D-Ribulose 5-phosphate <=> ADP + D-Ribulose 1,5-bisphosphate (R01523, EC 2.7.1.19). Catalysed by phosphoribulokinase: sync_1711.

De novo purine biosynthesis, PRPP + glutamine => IMP (module M00048, complete in this genome)
1) 5-Phospho-alpha-D-ribose 1-diphosphate + L-Glutamine <=> 5-Phosphoribosylamine. 5-Phosphoribosylamine + Diphosphate + L-Glutamate <=> L-Glutamine + 5-Phospho-alpha-D-ribose 1-diphosphate + H2O (R01072, EC 2.4.2.14). Catalysed by amidophosphoribosyltransferase: purF (sync_0004).
2) 5-Phosphoribosylamine <=> 5'-Phosphoribosylglycinamide. ATP + 5-Phosphoribosylamine + Glycine <=> ADP + Orthophosphate + 5'-Phosphoribosylglycinamide (R04144, EC 6.3.4.13). Catalysed by phosphoribosylamine---glycine ligase: purD (sync_2218).
3) 5'-Phosphoribosylglycinamide <=> 5'-Phosphoribosyl-N-formylglycinamide. 10-Formyltetrahydrofolate + 5'-Phosphoribosylglycinamide <=> Tetrahydrofolate + 5'-Phosphoribosyl-N-formylglycinamide (R04325, EC 2.1.2.2). Catalysed by phosphoribosylglycinamide formyltransferase 1: purN (sync_1381). Alternatively: Formate + ATP + 5'-Phosphoribosylglycinamide <=> ADP + Orthophosphate + 5'-Phosphoribosyl-N-formylglycinamide (R06974, EC 6.3.1.21). Catalysed by phosphoribosylglycinamide formyltransferase 2: purT (sync_2935).
4) 5'-Phosphoribosyl-N-formylglycinamide <=> 2-(Formamido)-N1-(5'-phosphoribosyl)acetamidine. ATP + 5'-Phosphoribosyl-N-formylglycinamide + L-Glutamine + H2O <=> ADP + Orthophosphate + 2-(Formamido)-N1-(5'-phosphoribosyl)acetamidine + L-Glutamate (R04463, EC 6.3.5.3). Catalysed by phosphoribosylformylglycinamidine synthase subunit PurS: purS (sync_1700); phosphoribosylformylglycinamidine synthase subunit PurQ / glutaminase: purQ (sync_1701); phosphoribosylformylglycinamidine synthase subunit PurL: purL (sync_0003).
5) 2-(Formamido)-N1-(5'-phosphoribosyl)acetamidine <=> Aminoimidazole ribotide. ATP + 2-(Formamido)-N1-(5'-phosphoribosyl)acetamidine <=> ADP + Orthophosphate + Aminoimidazole ribotide (R04208, EC 6.3.3.1). Catalysed by phosphoribosylformylglycinamidine cyclo-ligase: purM (sync_0481).
6) Aminoimidazole ribotide <=> 5-Carboxyamino-1-(5-phospho-D-ribosyl)imidazole. ATP + Aminoimidazole ribotide + HCO3- <=> ADP + Orthophosphate + 5-Carboxyamino-1-(5-phospho-D-ribosyl)imidazole (R07404, EC 6.3.4.18). Catalysed by 5-(carboxyamino)imidazole ribonucleotide synthase: purK (sync_1428).
7) 5-Carboxyamino-1-(5-phospho-D-ribosyl)imidazole <=> 1-(5-Phospho-D-ribosyl)-5-amino-4-imidazolecarboxylate (R07405, EC 5.4.99.18). Catalysed by 5-(carboxyamino)imidazole ribonucleotide mutase: purE (sync_2638).
8) 1-(5-Phospho-D-ribosyl)-5-amino-4-imidazolecarboxylate <=> 1-(5'-Phosphoribosyl)-5-amino-4-(N-succinocarboxamide)-imidazole. ATP + 1-(5-Phospho-D-ribosyl)-5-amino-4-imidazolecarboxylate + L-Aspartate <=> ADP + Orthophosphate + 1-(5'-Phosphoribosyl)-5-amino-4-(N-succinocarboxamide)-imidazole (R04591, EC 6.3.2.6). Catalysed by phosphoribosylaminoimidazole-succinocarboxamide synthase: purC (sync_2216).
9) 1-(5'-Phosphoribosyl)-5-amino-4-(N-succinocarboxamide)-imidazole <=> 1-(5'-Phosphoribosyl)-5-amino-4-imidazolecarboxamide. 1-(5'-Phosphoribosyl)-5-amino-4-(N-succinocarboxamide)-imidazole <=> Fumarate + 1-(5'-Phosphoribosyl)-5-amino-4-imidazolecarboxamide (R04559, EC 4.3.2.2). Catalysed by adenylosuccinate lyase: purB (sync_2334).
10) 1-(5'-Phosphoribosyl)-5-amino-4-imidazolecarboxamide <=> 1-(5'-Phosphoribosyl)-5-formamido-4-imidazolecarboxamide. 10-Formyltetrahydrofolate + 1-(5'-Phosphoribosyl)-5-amino-4-imidazolecarboxamide <=> Tetrahydrofolate + 1-(5'-Phosphoribosyl)-5-formamido-4-imidazolecarboxamide (R04560, EC 2.1.2.3). Catalysed by phosphoribosylaminoimidazolecarboxamide formyltransferase / IMP cyclohydrolase: purH (sync_0289).
11) 1-(5'-Phosphoribosyl)-5-formamido-4-imidazolecarboxamide <=> IMP. IMP + H2O <=> 1-(5'-Phosphoribosyl)-5-formamido-4-imidazolecarboxamide (R01127, EC 3.5.4.10). Catalysed by phosphoribosylaminoimidazolecarboxamide formyltransferase / IMP cyclohydrolase: purH.

Pentose phosphate pathway (Pentose phosphate cycle) (module M00004, complete in this genome)
1) beta-D-Glucose 6-phosphate <=> D-Glucono-1,5-lactone 6-phosphate. beta-D-Glucose 6-phosphate + NADP+ <=> D-Glucono-1,5-lactone 6-phosphate + NADPH + H+ (R02736, EC 1.1.1.363, 1.1.1.49). Catalysed by glucose-6-phosphate 1-dehydrogenase: zwf (sync_1002). Alternatively: beta-D-Glucose 6-phosphate + NAD+ <=> D-Glucono-1,5-lactone 6-phosphate + NADH + H+ (R10907, EC 1.1.1.363). Catalysed by glucose-6-phosphate 1-dehydrogenase: zwf.
2) D-Glucono-1,5-lactone 6-phosphate <=> 6-Phospho-D-gluconate. D-Glucono-1,5-lactone 6-phosphate + H2O <=> 6-Phospho-D-gluconate (R02035, EC 3.1.1.31). Catalysed by 6-phosphogluconolactonase: pgl (sync_1689).
3) 6-Phospho-D-gluconate <=> D-Ribulose 5-phosphate. 6-Phospho-D-gluconate + NADP+ <=> D-Ribulose 5-phosphate + CO2 + NADPH + H+ (R01528, EC 1.1.1.44). Catalysed by 6-phosphogluconate dehydrogenase: gnd (sync_1688). Alternatively: 6-Phospho-D-gluconate + NAD+ <=> D-Ribulose 5-phosphate + CO2 + NADH + H+ (R10221, EC 1.1.1.343). Catalysed by 6-phosphogluconate dehydrogenase: gnd.
4) D-Ribulose 5-phosphate <=> D-Xylulose 5-phosphate. Reaction R01529 (rpe-1, rpe-2), as in step 13 of module M00165.
5) From the product of step 3: D-Ribulose 5-phosphate <=> D-Ribose 5-phosphate. Reaction R01056 (rpiA), as in step 12 of module M00165.
6) D-Ribose 5-phosphate + D-Xylulose 5-phosphate <=> Sedoheptulose 7-phosphate + D-Glyceraldehyde 3-phosphate. Reaction R01641 (tkt), as in step 11 of module M00165.
7) Sedoheptulose 7-phosphate + D-Glyceraldehyde 3-phosphate <=> D-Erythrose 4-phosphate + D-Fructose 6-phosphate. Reaction R08575 (tal, sync_2287), as in step 9 of module M00165.
8) D-Erythrose 4-phosphate + D-Xylulose 5-phosphate <=> D-Fructose 6-phosphate + D-Glyceraldehyde 3-phosphate. Reaction R01067 (tkt), as in step 7 of module M00165.
9) D-Fructose 6-phosphate <=> alpha-D-Glucose 6-phosphate. alpha-D-Glucose 6-phosphate <=> D-Fructose 6-phosphate (R13199, EC 5.3.1.9). Catalysed by glucose-6-phosphate isomerase: pgi (sync_1376).
10) alpha-D-Glucose 6-phosphate <=> beta-D-Glucose 6-phosphate (R02739, EC 5.3.1.9). Catalysed by glucose-6-phosphate isomerase: pgi.

Valine/isoleucine biosynthesis, pyruvate => valine / 2-oxobutanoate => isoleucine (module M00019, complete in this genome)
1) Pyruvate <=> (S)-2-Acetolactate. (S)-2-Acetolactate + CO2 <=> 2 Pyruvate (R00226, EC 2.2.1.6). Catalysed by acetolactate synthase I/II/III large subunit: ilvB (sync_1999); acetolactate synthase I/III small subunit: ilvN (sync_0900).
2) (S)-2-Acetolactate <=> 3-Hydroxy-3-methyl-2-oxobutanoic acid (R05071, EC 1.1.1.86). Catalysed by ketol-acid reductoisomerase: ilvC (sync_0725).
3) 3-Hydroxy-3-methyl-2-oxobutanoic acid => (R)-2,3-Dihydroxy-3-methylbutanoate. (R)-2,3-Dihydroxy-3-methylbutanoate + NADP+ <=> 3-Hydroxy-3-methyl-2-oxobutanoic acid + NADPH + H+ (R04440, EC 1.1.1.86). Catalysed by ketol-acid reductoisomerase: ilvC.
Alternative to steps 2-3: (S)-2-Acetolactate => (R)-2,3-Dihydroxy-3-methylbutanoate. (R)-2,3-Dihydroxy-3-methylbutanoate + NADP+ <=> (S)-2-Acetolactate + NADPH + H+ (R04439, EC 1.1.1.86). Catalysed by ketol-acid reductoisomerase: ilvC.
4) (R)-2,3-Dihydroxy-3-methylbutanoate <=> 3-Methyl-2-oxobutanoic acid. (R)-2,3-Dihydroxy-3-methylbutanoate <=> 3-Methyl-2-oxobutanoic acid + H2O (R04441, EC 4.2.1.9). Catalysed by dihydroxy-acid dehydratase: ilvD (sync_1692).
5) 3-Methyl-2-oxobutanoic acid <=> L-Valine. L-Valine + 2-Oxoglutarate <=> 3-Methyl-2-oxobutanoic acid + L-Glutamate (R01214, EC 2.6.1.42). Catalysed by branched-chain amino acid aminotransferase: ilvE (sync_1354).
6) New starting compound: 2-Oxobutanoate <=> (S)-2-Aceto-2-hydroxybutanoate. Pyruvate + 2-Oxobutanoate <=> (S)-2-Aceto-2-hydroxybutanoate + CO2 (R08648, EC 2.2.1.6). Catalysed by acetolactate synthase I/II/III large subunit: ilvB; acetolactate synthase I/III small subunit: ilvN.
7) (S)-2-Aceto-2-hydroxybutanoate <=> (R)-3-Hydroxy-3-methyl-2-oxopentanoate (R05069, EC 1.1.1.86). Catalysed by ketol-acid reductoisomerase: ilvC.
8) (R)-3-Hydroxy-3-methyl-2-oxopentanoate => (R)-2,3-Dihydroxy-3-methylpentanoate. (R)-2,3-Dihydroxy-3-methylpentanoate + NADP+ <=> (R)-3-Hydroxy-3-methyl-2-oxopentanoate + NADPH + H+ (R05068, EC 1.1.1.86). Catalysed by ketol-acid reductoisomerase: ilvC.
9) (R)-2,3-Dihydroxy-3-methylpentanoate <=> (S)-3-Methyl-2-oxopentanoic acid. (R)-2,3-Dihydroxy-3-methylpentanoate <=> (S)-3-Methyl-2-oxopentanoic acid + H2O (R05070, EC 4.2.1.9). Catalysed by dihydroxy-acid dehydratase: ilvD.
10) (S)-3-Methyl-2-oxopentanoic acid <=> L-Isoleucine. L-Isoleucine + 2-Oxoglutarate <=> (S)-3-Methyl-2-oxopentanoic acid + L-Glutamate (R02199, EC 2.6.1.42). Catalysed by branched-chain amino acid aminotransferase: ilvE.

Lycopene biosynthesis, geranylgeranyl-PP => lycopene (module M00097, complete in this genome)
1) Geranylgeranyl diphosphate <=> Prephytoene diphosphate. 2 Geranylgeranyl diphosphate <=> Diphosphate + Prephytoene diphosphate (R02065, EC 2.5.1.32). Catalysed by 15-cis-phytoene synthase: crtB (sync_2607).
2) Prephytoene diphosphate <=> 15-cis-Phytoene. Prephytoene diphosphate <=> Diphosphate + 15-cis-Phytoene (R04218, EC 2.5.1.32). Catalysed by 15-cis-phytoene synthase: crtB.
3) 15-cis-Phytoene <=> 15,9'-dicis-Phytofluene. 15-cis-Phytoene + Plastoquinone <=> 15,9'-dicis-Phytofluene + Plastoquinol (R09653, EC 1.3.5.5). Catalysed by 15-cis-phytoene desaturase: sync_2608.
4) 15,9'-dicis-Phytofluene <=> 9,15,9'-tricis-zeta-Carotene. 15,9'-dicis-Phytofluene + Plastoquinone <=> 9,15,9'-tricis-zeta-Carotene + Plastoquinol (R09654, EC 1.3.5.5). Catalysed by 15-cis-phytoene desaturase: sync_2608.
5) 9,15,9'-tricis-zeta-Carotene <=> 9,9'-dicis-zeta-Carotene (R09655, EC 5.2.1.12). Catalysed by zeta-carotene isomerase: sync_2612.
6) 9,9'-dicis-zeta-Carotene <=> 7,9,9'-tricis-Neurosporene. 9,9'-dicis-zeta-Carotene + Quinone <=> 7,9,9'-tricis-Neurosporene + Hydroquinone (R09656, EC 1.3.5.6). Catalysed by zeta-carotene desaturase: sync_2568.
7) 7,9,9'-tricis-Neurosporene <=> 7,9,7',9'-tetracis-Lycopene. 7,9,9'-tricis-Neurosporene + Quinone <=> 7,9,7',9'-tetracis-Lycopene + Hydroquinone (R09658, EC 1.3.5.6). Catalysed by zeta-carotene desaturase: sync_2568.
8) 7,9,7',9'-tetracis-Lycopene <=> Lycopene (R07512, EC 5.2.1.13). Catalysed by prolycopene isomerase: crtH (sync_1140).
9) From the product of step 2: 15-cis-Phytoene <=> all-trans-Phytofluene. Reaction R09692. No gene is listed for this step.
10) all-trans-Phytofluene <=> all-trans-zeta-Carotene. all-trans-Phytofluene + Acceptor <=> all-trans-zeta-Carotene + Reduced acceptor (R04787, EC 1.3.5.5). Catalysed by 15-cis-phytoene desaturase: sync_2608.
11) all-trans-zeta-Carotene <=> all-trans-Neurosporene. all-trans-zeta-Carotene + Reduced acceptor + Oxygen <=> all-trans-Neurosporene + 2 H2O + Acceptor (R04798, EC 1.3.5.6). Catalysed by zeta-carotene desaturase: sync_2568.
12) all-trans-Neurosporene <=> Lycopene. all-trans-Neurosporene + Reduced acceptor + Oxygen <=> Lycopene + Acceptor + 2 H2O (R04800, EC 1.3.5.6). Catalysed by zeta-carotene desaturase: sync_2568.

Heme biosynthesis, plants and bacteria, glutamate => heme (module M00121, complete in this genome)
1) L-Glutamate <=> L-Glutamyl-tRNA(Glu). tRNA(Glu) + L-Glutamate + ATP <=> L-Glutamyl-tRNA(Glu) + Diphosphate + AMP (R05578, EC 6.1.1.17). Catalysed by glutamyl-tRNA synthetase: gltX (sync_2163), glnS (sync_2190).
2) L-Glutamyl-tRNA(Glu) <=> (S)-4-Amino-5-oxopentanoate. L-Glutamyl-tRNA(Glu) + NADPH + H+ <=> (S)-4-Amino-5-oxopentanoate + tRNA(Glu) + NADP+ (R04109, EC 1.2.1.70). Catalysed by glutamyl-tRNA reductase: hemA (sync_1686).
3) (S)-4-Amino-5-oxopentanoate <=> 5-Aminolevulinate. 5-Aminolevulinate <=> (S)-4-Amino-5-oxopentanoate (R02272, EC 5.4.3.8). Catalysed by glutamate-1-semialdehyde 2,1-aminomutase: hemL (sync_2058).
4) 5-Aminolevulinate <=> Porphobilinogen. 2 5-Aminolevulinate <=> Porphobilinogen + 2 H2O (R00036, EC 4.2.1.24). Catalysed by porphobilinogen synthase: hemB (sync_2398).
5) Porphobilinogen <=> Hydroxymethylbilane. 4 Porphobilinogen + H2O <=> Hydroxymethylbilane + 4 Ammonia (R00084, EC 2.5.1.61). Catalysed by hydroxymethylbilane synthase: hemC (sync_2036).
6) Hydroxymethylbilane <=> Uroporphyrinogen III. Hydroxymethylbilane <=> Uroporphyrinogen III + H2O (R03165, EC 4.2.1.75). Catalysed by uroporphyrinogen-III synthase: hemD (sync_2565).
7) Uroporphyrinogen III <=> Coproporphyrinogen III. Uroporphyrinogen III <=> Coproporphyrinogen III + 4 CO2 (R03197, EC 4.1.1.37). Catalysed by uroporphyrinogen decarboxylase: hemE (sync_1887).
8) Coproporphyrinogen III <=> Protoporphyrinogen IX. Coproporphyrinogen III + Oxygen <=> Protoporphyrinogen IX + 2 CO2 + 2 H2O (R03220, EC 1.3.3.3). Catalysed by coproporphyrinogen III oxidase: hemF (sync_0467).
9) Protoporphyrinogen IX <=> Protoporphyrin. Protoporphyrinogen IX + 3 Acceptor <=> Protoporphyrin + 3 Reduced acceptor (R12605, EC 1.3.99.-). Catalysed by protoporphyrinogen IX oxidase: sync_1358.
10) Protoporphyrin <=> Heme. Protoporphyrin + Fe2+ <=> Heme + 2 H+ (R00310, EC 4.98.1.1). Catalysed by protoporphyrin/coproporphyrin ferrochelatase: hemH (sync_2000).

Pimeloyl-ACP biosynthesis, BioC-BioH pathway, malonyl-ACP => pimeloyl-ACP (module M00572, complete in this genome)
1) Malonyl-[acyl-carrier protein] <=> Malonyl-[acp] methyl ester. S-Adenosyl-L-methionine + Malonyl-[acyl-carrier protein] <=> S-Adenosyl-L-homocysteine + Malonyl-[acp] methyl ester (R09543, EC 2.1.1.197). Catalysed by malonyl-CoA O-methyltransferase: sync_2340.
2) Malonyl-[acp] methyl ester <=> 3-Ketoglutaryl-[acp] methyl ester. Malonyl-[acp] methyl ester + Malonyl-[acyl-carrier protein] <=> 3-Ketoglutaryl-[acp] methyl ester + CO2 + Acyl-carrier protein (R10115, EC 2.3.1.179). Catalysed by 3-oxoacyl-[acyl-carrier-protein] synthase II: fabF.
3) 3-Ketoglutaryl-[acp] methyl ester <=> 3-Hydroxyglutaryl-[acp] methyl ester. 3-Ketoglutaryl-[acp] methyl ester + NADPH + H+ <=> 3-Hydroxyglutaryl-[acp] methyl ester + NADP+ (R10116, EC 1.1.1.100). Catalysed by 3-oxoacyl-[acyl-carrier protein] reductase: fabG-1.
4) 3-Hydroxyglutaryl-[acp] methyl ester <=> Enoylglutaryl-[acp] methyl ester. 3-Hydroxyglutaryl-[acp] methyl ester <=> Enoylglutaryl-[acp] methyl ester + H2O (R10117, EC 4.2.1.59). Catalysed by 3-hydroxyacyl-[acyl-carrier-protein] dehydratase: fabZ.
5) Enoylglutaryl-[acp] methyl ester <=> Glutaryl-[acp] methyl ester. Enoylglutaryl-[acp] methyl ester + NADPH + H+ <=> Glutaryl-[acp] methyl ester + NADP+ (R10118, EC 1.3.1.10). Catalysed by enoyl-[acyl-carrier protein] reductase I: sync_0258.
6) Glutaryl-[acp] methyl ester <=> 3-Ketopimeloyl-[acp] methyl ester. Glutaryl-[acp] methyl ester + Malonyl-[acyl-carrier protein] <=> 3-Ketopimeloyl-[acp] methyl ester + CO2 + Acyl-carrier protein (R10119, EC 2.3.1.179). Catalysed by 3-oxoacyl-[acyl-carrier-protein] synthase II: fabF.
7) 3-Ketopimeloyl-[acp] methyl ester <=> 3-Hydroxypimeloyl-[acp] methyl ester. 3-Ketopimeloyl-[acp] methyl ester + NADPH + H+ <=> 3-Hydroxypimeloyl-[acp] methyl ester + NADP+ (R10120, EC 1.1.1.100). Catalysed by 3-oxoacyl-[acyl-carrier protein] reductase: fabG-1.
8) 3-Hydroxypimeloyl-[acp] methyl ester <=> Enoylpimeloyl-[acp] methyl ester. 3-Hydroxypimeloyl-[acp] methyl ester <=> Enoylpimeloyl-[acp] methyl ester + H2O (R10121, EC 4.2.1.59). Catalysed by 3-hydroxyacyl-[acyl-carrier-protein] dehydratase: fabZ.
9) Enoylpimeloyl-[acp] methyl ester <=> Pimeloyl-[acyl-carrier protein] methyl ester. Enoylpimeloyl-[acp] methyl ester + NADPH + H+ <=> Pimeloyl-[acyl-carrier protein] methyl ester + NADP+ (R10122, EC 1.3.1.10). Catalysed by enoyl-[acyl-carrier protein] reductase I: sync_0258.
10) Pimeloyl-[acyl-carrier protein] methyl ester <=> Pimeloyl-[acyl-carrier protein]. Pimeloyl-[acyl-carrier protein] methyl ester + H2O <=> Pimeloyl-[acyl-carrier protein] + Methanol (R09725, EC 3.1.1.85). Catalysed by pimeloyl-[acyl-carrier protein] methyl ester esterase: sync_2339.

Lysine biosynthesis, DAP aminotransferase pathway, aspartate => lysine (module M00527, complete in this genome)
1) L-Aspartate <=> 4-Phospho-L-aspartate. ATP + L-Aspartate <=> ADP + 4-Phospho-L-aspartate (R00480, EC 2.7.2.4). Catalysed by aspartate kinase: sync_0075.
2) 4-Phospho-L-aspartate <=> L-Aspartate 4-semialdehyde. L-Aspartate 4-semialdehyde + Orthophosphate + NADP+ <=> 4-Phospho-L-aspartate + NADPH + H+ (R02291, EC 1.2.1.11). Catalysed by aspartate-semialdehyde dehydrogenase: asd (sync_0067).
3) L-Aspartate 4-semialdehyde <=> (2S,4S)-4-Hydroxy-2,3,4,5-tetrahydrodipicolinate. L-Aspartate 4-semialdehyde + Pyruvate <=> (2S,4S)-4-Hydroxy-2,3,4,5-tetrahydrodipicolinate + H2O (R10147, EC 4.3.3.7). Catalysed by 4-hydroxy-tetrahydrodipicolinate synthase: dapA (sync_0068).
4) (2S,4S)-4-Hydroxy-2,3,4,5-tetrahydrodipicolinate <=> 2,3,4,5-Tetrahydrodipicolinate. 2,3,4,5-Tetrahydrodipicolinate + NAD+ + H2O <=> (2S,4S)-4-Hydroxy-2,3,4,5-tetrahydrodipicolinate + NADH + H+ (R04198, EC 1.17.1.8). Catalysed by 4-hydroxy-tetrahydrodipicolinate reductase: dapB (sync_1221). Alternatively: 2,3,4,5-Tetrahydrodipicolinate + NADP+ + H2O <=> (2S,4S)-4-Hydroxy-2,3,4,5-tetrahydrodipicolinate + NADPH + H+ (R04199, EC 1.17.1.8). Catalysed by 4-hydroxy-tetrahydrodipicolinate reductase: dapB.
5) 2,3,4,5-Tetrahydrodipicolinate <=> LL-2,6-Diaminoheptanedioate. LL-2,6-Diaminoheptanedioate + 2-Oxoglutarate <=> 2,3,4,5-Tetrahydrodipicolinate + L-Glutamate + H2O (R07613, EC 2.6.1.83). Catalysed by LL-diaminopimelate aminotransferase: aspB (sync_0372).
6) LL-2,6-Diaminoheptanedioate <=> meso-2,6-Diaminoheptanedioate (R02735, EC 5.1.1.7). Catalysed by diaminopimelate epimerase: dapF (sync_1368).
7) meso-2,6-Diaminoheptanedioate <=> L-Lysine. meso-2,6-Diaminoheptanedioate <=> L-Lysine + CO2 (R00451, EC 4.1.1.20). Catalysed by diaminopimelate decarboxylase: lysA (sync_1029).

PreQ1 biosynthesis, GTP => 7-Aminomethyl-7-deazaguanine (module M00988, complete in this genome)
1) GTP <=> Formamidopyrimidine nucleoside triphosphate. GTP + H2O <=> Formamidopyrimidine nucleoside triphosphate (R00428, EC 3.5.4.16). Catalysed by GTP cyclohydrolase IA: folE (sync_1986).
2) Formamidopyrimidine nucleoside triphosphate <=> 2,5-Diaminopyrimidine nucleoside triphosphate. Formamidopyrimidine nucleoside triphosphate + H2O <=> 2,5-Diaminopyrimidine nucleoside triphosphate + Formate (R05046, EC 3.5.4.16). Catalysed by GTP cyclohydrolase IA: folE.
3) 2,5-Diaminopyrimidine nucleoside triphosphate <=> 2,5-Diamino-6-(5'-triphosphoryl-3',4'-trihydroxy-2'-oxopentyl)-amino-4-oxopyrimidine (R05048, EC 3.5.4.16). Catalysed by GTP cyclohydrolase IA: folE.
